One subsystem of Path2Models BMID000000142298, a genome-scale metabolic model of Bordetella bronchiseptica (strain MO149): 28 reactions and 51 genes.
The model assigns no subsystems; reactions are grouped by the KEGG pathway of their KEGG reaction, so a group may be only a fragment of its pathway. Arrows are two-way because the pipeline did not curate directions.

1. D-fructose-1,6-bisphosphate D-glyceraldehyde-3-phosphate-lyase (glycerone-phosphate-forming), EC 4.1.2.13
   D-fructofuranose 1,6-bisphosphate(4-) <-> D-glyceraldehyde 3-phosphate + glycerone phosphate  (intracellular)
   Genes: BN115_1366

2. D-Fructose-1,6-bisphosphate 1-phosphohydrolase, EC 3.1.3.11
   H2O + D-fructofuranose 1,6-bisphosphate(4-) <-> beta-D-fructofuranose 6-phosphate(2-) + phosphate  (intracellular)
   Genes: BN115_3108

3. ATP:D-fructose-6-phosphate 1-phosphotransferase, EC 2.7.1.11
   H(+) + D-fructofuranose 1,6-bisphosphate(4-) + ADP <-> ATP + beta-D-fructofuranose 6-phosphate(2-)  (intracellular)
   Genes: BN115_3108

4. 3-Phosphoserine:2-oxoglutarate aminotransferase, EC 2.6.1.52
   2-oxoglutarate + O-phospho-L-serine <-> 3-phospho-hydroxypyruvate + L-glutamate  (intracellular)
   Genes: BN115_3260

5. 3-Phospho-D-glycerate:NAD+ 2-oxidoreductase, EC 1.1.1.95
   H(+) + NADH(2-) + 3-phospho-hydroxypyruvate <-> 3-phospho-D-glycerate + NAD(+)  (intracellular)
   Genes: BN115_1000 or BN115_1482 or BN115_4150 or BN115_4408

6. 2-Phospho-D-glycerate 2,3-phosphomutase, EC 5.4.2.1, 5.4.2.4
   3-phospho-D-glycerate <-> 2-phospho-D-glycerate  (intracellular)
   Genes: BN115_0283 or BN115_1408

7. 2-phospho-D-glycerate hydro-lyase (phosphoenolpyruvate-forming), EC 4.2.1.11
   H2O + phosphoenolpyruvate <-> 2-phospho-D-glycerate  (intracellular)
   Genes: BN115_3375

8. (S)-malate:NAD+ oxidoreductase, EC 1.1.1.299, 1.1.1.37, 1.1.1.38
   H(+) + NADH(2-) + oxaloacetate <-> NAD(+) + (S)-malate  (intracellular)
   Genes: BN115_3355

9. D-Glycerate:NAD+ 2-oxidoreductase, EC 1.1.1.26, 1.1.1.29, 1.1.1.79, 1.1.1.81
   H(+) + NADH(2-) + 3-hydroxypyruvate <-> D-glycerate + NAD(+)  (intracellular)
   Genes: BN115_0410 or BN115_3161

10. Formate:NAD+ oxidoreductase, EC 1.2.1.2
   formate + NAD(+) <-> NADH(2-) + CO(2)  (intracellular)
   Genes: BN115_1276 or BN115_1278 or BN115_1279 or BN115_1280 or BN115_2912 or BN115_2914 or BN115_2915

11. phosphate:oxaloacetate carboxy-lyase (adding phosphate;phosphoenolpyruvate-forming), EC 4.1.1.31
   H(+) + oxaloacetate + phosphate <-> CO(2) + H2O + phosphoenolpyruvate  (intracellular)
   Genes: BN115_0405 or BN115_2680

12. carbon-monoxide,water:ferredoxin oxidoreductase, EC 1.2.7.4
   CO(2) + reduced ferredoxin <-> oxidized ferredoxin + H2O + carbon monoxide(1+)  (intracellular)
   Genes: BN115_0267 or BN115_0375 or BN115_0376

13. carbon monoxide dehydrogenase/acetyl-CoA synthase (CODH/ACS), EC 1.2.7.4, 1.2.99.2, 2.1.1.245, 2.3.1.-, 2.3.1.169
   H(+) + acetyl-CoA(4-) + 5,6,7,8-tetrahydromethanopterin(3-) <-> CoA + 5-methyl-5,6,7,8-tetrahydromethanopterin + carbon monoxide(1+)  (intracellular)
   Genes: BN115_0267 or BN115_0375 or BN115_0376

14. pyruvate:ferredoxin 2-oxidoreductase (CoA-acetylating), EC 1.2.7.-, 1.2.7.1
   H(+) + CO(2) + reduced ferredoxin + acetyl-CoA(4-) <-> CoA + oxidized ferredoxin + pyruvate  (intracellular)
   Genes: BN115_2138 or BN115_2584 or BN115_2585 or BN115_2586 or BN115_3338 or BN115_3343 or BN115_4370 or BN115_4378 or BN115_4380 or BN115_4381

15. ATP:pyruvate,water phosphotransferase, EC 2.7.9.2
   H2O + pyruvate + ATP <-> 2 H(+) + AMP + phosphoenolpyruvate + phosphate  (intracellular)
   Genes: BN115_2501 or BN115_3787

16. formate:NADP+ oxidoreductase, EC 1.2.1.2, 1.2.1.43
   formate + NADP(+) <-> CO(2) + NADPH  (intracellular)
   Genes: BN115_1276 or BN115_1278 or BN115_1279 or BN115_1280 or BN115_2912 or BN115_2914 or BN115_2915

17. S-(hydroxymethyl)glutathione dehydrogenase, EC 1.-.-.-, 1.1.1.284
   H(+) + NADH(2-) + S-formylglutathionate(1-) <-> S-(hydroxymethyl)glutathione(1-) + NAD(+)  (intracellular)
   Genes: BN115_4507

18. methanol:NAD+ oxidoreductase, EC 1.1.1.244
   H(+) + NADH(2-) + formaldehyde <-> methanol + NAD(+)  (intracellular)
   Genes: BN115_4650

19. Methanol:oxygen oxidereductase, EC 1.1.3.13
   hydrogen peroxide + formaldehyde <-> methanol + dioxygen  (intracellular)
   Genes: BN115_4650

20. methanol:ferricytochrome-c oxidoreductase, EC 1.1.2.7
   2 H(+) + 2 ferrocytochrome c + formaldehyde <-> methanol + 2 ferricytochrome c  (intracellular)
   Genes: BN115_4650

21. O-phospho-L-serine phosphohydrolase, EC 3.1.3.2, 3.1.3.26, 3.1.3.3, 3.1.3.8
   H2O + O-phospho-L-serine <-> L-serine + phosphate  (intracellular)
   Genes: BN115_3491

22. L-Serine:glyoxylate aminotransferase, EC 2.6.1.45
   L-serine + glyoxylate <-> glycine + 3-hydroxypyruvate  (intracellular)
   Genes: BN115_4352 or BN115_0682 or BN115_4024

23. 5,10-Methylenetetrahydrofolate:glycine hydroxymethyltransferase, EC 2.1.2.1
   (6R)-5,10-methylenetetrahydrofolate + H2O + glycine <-> L-serine + (6S)-5,6,7,8-tetrahydrofolate  (intracellular)
   Genes: BN115_0682 or BN115_4024 or BN115_0822

24. 5,10-methylenetetrahydromethanopterin:glycine hydroxymethyltransferase, EC 2.1.2.-, 2.1.2.1
   H2O + glycine + 5,10-methylenetetrahydromethanopterin(3-) <-> L-serine + 5,6,7,8-tetrahydromethanopterin(3-)  (intracellular)
   Genes: BN115_0682 or BN115_4024

25. acetyl-CoA:phosphate acetyltransferase, EC 2.3.1.8
   CoA + acetyl phosphate(2-) <-> acetyl-CoA(4-) + phosphate  (intracellular)
   Genes: BN115_1343

26. Acetate:CoA ligase (AMP-forming), EC 6.2.1.1
   diphosphate(3-) + AMP + acetyl-CoA(4-) <-> CoA + acetate + ATP  (intracellular)
   Genes: BN115_0588 or BN115_1095 or BN115_3366 or BN115_3397

27. ATP:acetate phosphotransferase, EC 2.7.2.1, 2.7.2.15
   acetyl phosphate(2-) + ADP <-> acetate + ATP  (intracellular)
   Genes: BN115_1342

28. S-Formylglutathione hydrolase, EC 3.1.2.12
   H2O + S-formylglutathionate(1-) <-> H(+) + formate + glutathione  (intracellular)
   Genes: BN115_4506

Subsystem: Methane metabolism